E. coli iJR904 (bioasp/meneco-pp): Methionine Metabolism
Organism: an organism or community that the file does not name
15 reactions.
The model file names no subsystems; reactions are grouped by the subsystem or pathway that their identifiers have in BiGG, VMH, KEGG or MetaCyc, so a group may be only a fragment of its pathway.

1. Homoserine O-succinyltransferase (HSST), EC 2.3.1.46
   hom-L + Succinyl-CoA → O-Succinyl-L-homoserine + CoA  (cytosol)

2. O-succinylhomoserine lyase (L-cysteine) (SHSL1), EC 2.5.1.48
   cys-L + O-Succinyl-L-homoserine → Succinate + H+ + cyst-L  (cytosol)

3. Cystathionine b-lyase (CYSTL), EC 4.4.1.8
   cyst-L + H2O → Pyruvate + hcys-L + Ammonium  (cytosol)

4. Homocysteine S-methyltransferase (HCYSMT), EC 2.1.1, 2.1.1.10
   S-Adenosyl-L-methionine + hcys-L → H+ + met-L + S-Adenosyl-L-homocysteine  (cytosol)

5. S-adenosylhomocysteine nucleosidase (AHCYSNS), EC 3.2.2.9
   S-Adenosyl-L-homocysteine + H2O → S-Ribosyl-L-homocysteine + Adenine  (cytosol)

6. S-ribosylhomocysteine cleavage enzyme (RHCCE), EC 4.4.1.21
   S-Ribosyl-L-homocysteine → 4,5-dihydroxy-2,3-pentanedione + hcys-L  (cytosol)

7. 4,5-dihydroxy-2,3-pentanedione cyclization (spontaneous) (DHPTDCs2)
   4,5-dihydroxy-2,3-pentanedione → (2R,4S)-2-methyl-2,4-dihydroxydihydrofuran-3-one  (cytosol)

8. (2R,4S)-2-methyl-2,3,3,4-tetrahydroxytetrahydrofuran synthesis (spontaneous) (MTHTHFSs)
   H2O + (2R,4S)-2-methyl-2,4-dihydroxydihydrofuran-3-one → (2R,4S)-2-methyl-2,3,3,4-tetrahydroxytetrahydrofuran  (cytosol)

9. Homocysteine Methyltransferase (HCYSMT2), EC 2.1.1.10
   hcys-L + S-Methyl-L-methionine → H+ + 2 met-L  (cytosol)

10. Methionine adenosyltransferase (METAT), EC 2.5.1.6
   ATP C10H12N5O13P3 + H2O + met-L → Diphosphate + Phosphate + S-Adenosyl-L-methionine  (cytosol)

11. Methionine oxidation (spontaneous) (METOX1s)
   Hydrogen peroxide + met-L → metsox-S-L + H2O  (cytosol)

12. L-methionine-S-oxide reductase (METSOXR1), EC 1.8.4.13, 1.8.4.14
   metsox-S-L + Reduced thioredoxin → H2O + Oxidized thioredoxin + met-L  (cytosol)

13. Methionine oxidation 2 (spontaneous) (METOX2s)
   Hydrogen peroxide + met-L → metsox-R-L + H2O  (cytosol)

14. L-methionine-R-sulfoxide reductase (METSOXR2), EC 1.8.4.14
   metsox-R-L + Reduced thioredoxin → H2O + Oxidized thioredoxin + met-L  (cytosol)

15. Methionine synthase (METS), EC 2.1.1.13
   5-Methyltetrahydrofolate + hcys-L → H+ + 5,6,7,8-Tetrahydrofolate + met-L  (cytosol)